AGORA2 Mycobacterium abscessus 5S 0422: Naphthalene degradation
Organism: Mycobacterium abscessus 5S 0422
3 reactions and 2 genes.
Reactions are grouped by the subsystem they have in other AGORA2 strains.

- 4-Hydroxymethylsalicylate + 2 proton + Nicotinamide adenine dinucleotide - reduced + O2 -> 4-Hydroxymethylcatechol + Carbon dioxide + Water + Nicotinamide adenine dinucleotide in the cytoplasm. salicylate,NADH:oxygen oxidoreductase (EC 1.14.13.1), encoded by HK05_RS07980 or HK05_RS15755.
- 2 proton + m-Cresotic acid + Nicotinamide adenine dinucleotide - reduced + O2 -> 4-Methylcatechol + Carbon dioxide + Water + Nicotinamide adenine dinucleotide in the cytoplasm. salicylate,NADH:oxygen oxidoreductase (EC 1.14.13.1), encoded by HK05_RS07980 or HK05_RS15755.
- 3-Methylsalicylate + 2 proton + Nicotinamide adenine dinucleotide - reduced + O2 -> 3-Methylcatechol + Carbon dioxide + Water + Nicotinamide adenine dinucleotide in the cytoplasm. salicylate,NADH:oxygen oxidoreductase (EC 1.14.13.1), encoded by HK05_RS15755 or HK05_RS07980.

Genes: HK05_RS07980, HK05_RS15755